Fluorobenzoate degradation in Intrasporangium calvum (strain ATCC 23552 / DSM 43043 / JCM 3097 / NBRC 12989 / 7 KIP)
Subsystem of Path2Models BMID000000140455, a genome-scale metabolic model of Intrasporangium calvum (strain ATCC 23552 / DSM 43043 / JCM 3097 / NBRC 12989 / 7 KIP). It holds 2 reactions and 1 gene.
The model assigns no subsystems; reactions are grouped by the KEGG pathway of their KEGG reaction, so a group may be only a fragment of its pathway. Arrows are two-way because the pipeline did not curate directions.

1. 4-fluoromuconolactone lactonohydrolase (MNXR60665_i), EC 3.1.1.45
   H2O + 4-Fluoromuconolactone <=> 2 H(+) + maleylacetate + fluoride  (intracellular)
   Genes: Intca_3481

2. 5-fluoromuconolactone lactonohydrolase (MNXR60664_i), EC 3.1.1.45
   H2O + 5-Fluoromuconolactone <=> 2 H(+) + maleylacetate + fluoride  (intracellular)
   Genes: Intca_3481